One subsystem of Model Exported from COBRA Toolbox (hongzhonglu/yeast_GEM_multi_omics_analysis), a genome-scale metabolic model of Saccharomyces cerevisiae S288C: 210 reactions and 92 genes.

1. ATPase, cytosolic
   ATP + H2O -> ADP + H+ + phosphate  (cytoplasm)
   Genes: (PMP1 and PMP2 and PMA1) or (PMP1 and PMP2 and PMA2) or YND1

2. (R,R)-butanediol transport
   (R,R)-2,3-butanediol (s_0035) <-> (R,R)-2,3-butanediol (s_0036)  (cytoplasm)

3. 2-methylbutyl transport
   2-methylbutyl acetate (s_0172) -> 2-methylbutyl acetate (s_0173)  (cytoplasm)

4. 4-aminobutyrate transport
   gamma-aminobutyrate (s_0736) + H+ (s_0796) -> gamma-aminobutyrate (s_0734) + H+ (s_0794)  (cytoplasm)
   Genes: UGA4 or PUT4

5. 5-formyltetrahydrofolic acid transport
   5-formyltetrahydrofolic acid (s_0320) <-> 5-formyltetrahydrofolic acid (s_0319)  (cytoplasm)

6. acetic ester transport
   ethyl acetate (s_0685) -> ethyl acetate (s_0686)  (cytoplasm)

7. ammonia transport
   ammonium (s_0420) <-> ammonium (s_0419)  (cytoplasm)
   Genes: ATO3 or MEP1 or MEP2 or MEP3

8. cytosine transport
   cytosine (s_0546) + H+ (s_0796) -> cytosine (s_0545) + H+ (s_0794)  (cytoplasm)
   Genes: FCY2 or FCY21 or FCY22 or TPN1

9. D-fructose transport
   D-fructose (s_0554) -> D-fructose (s_0553)  (cytoplasm)
   Genes: HXT15 or HXT7 or HXT6 or HXT3 or HXT13 or HXT10 or HXT4 or HXT1 or HXT5 or HXT8 or HXT9 or HXT16 or HXT2 or HXT17 or HXT11
   Note: equation curated (Issue #332)

10. D-mannose transport
   D-mannose (s_0572) + H+ (s_0796) -> D-mannose (s_0571) + H+ (s_0794)  (cytoplasm)
   Genes: HXT15 or HXT7 or HXT1 or HXT6 or HXT3 or HXT13 or HXT10 or HXT5 or HXT8 or HXT9 or HXT16 or HXT17 or HXT11

11. folic acid transport
   folate (s_0720) <-> folate (s_0719)  (cytoplasm)

12. glucose transport
   D-glucose (s_0565) -> D-glucose (s_0563)  (cytoplasm)
   Genes: HXT15 or MPH2 or HXT7 or HXT6 or HXT3 or STL1 or HXT13 or HXT10 or HXT4 or HXT1 or HXT5 or HXT8 or HXT9 or HXT16 or MPH3 or GAL2 or HXT2 or HXT17 or HXT11 or CIN10

13. glycerol transport
   glycerol (s_0766) + H+ (s_0796) -> glycerol (s_0765) + H+ (s_0794)  (cytoplasm)
   Genes: STL1 or GUP1 or GUP2

14. glycine transport
   H+ (s_0796) + L-glycine (s_1004) <-> H+ (s_0794) + L-glycine (s_1003)  (cytoplasm)
   Genes: AGP1 or GAP1 or TAT2 or PUT4 or DIP5

15. inositol transport
   H+ (s_0796) + myo-inositol (s_1154) -> H+ (s_0794) + myo-inositol (s_1153)  (cytoplasm)
   Genes: ITR1 or ITR2

16. iron (II) transport
   iron(2+) (s_0925) -> iron(2+) (s_0924)  (cytoplasm)
   Genes: FET4 or FET3

17. isoamyl acetate transport
   isoamyl acetate (s_0927) -> isoamyl acetate (s_0928)  (cytoplasm)

18. isobutyl acetate transport
   isobutyl acetate (s_0935) -> isobutyl acetate (s_0936)  (cytoplasm)

19. L-alanine transport
   H+ (s_0796) + L-alanine (s_0956) <-> H+ (s_0794) + L-alanine (s_0955)  (cytoplasm)
   Genes: AGP1 or GAP1 or PUT4 or DIP5

20. L-arganine transport
   H+ (s_0796) + L-arginine (s_0966) <-> H+ (s_0794) + L-arginine (s_0965)  (cytoplasm)
   Genes: CAN1 or GAP1 or ALP1

21. L-asparagine transport
   H+ (s_0796) + L-asparagine (s_0970) <-> H+ (s_0794) + L-asparagine (s_0969)  (cytoplasm)
   Genes: AGP1 or GNP1 or GAP1 or DIP5

22. L-aspartate transport
   H+ (s_0796) + L-aspartate (s_0974) <-> H+ (s_0794) + L-aspartate (s_0973)  (cytoplasm)
   Genes: AGP3 or GAP1 or DIP5

23. L-carnitine transport
   (R)-carnitine (s_0022) <-> (R)-carnitine (s_0021)  (cytoplasm)
   Genes: AGP2

24. L-cystine transport
   H+ (s_0796) + L-cysteine (s_0982) <-> H+ (s_0794) + L-cysteine (s_0981)  (cytoplasm)
   Genes: BAP2 or TAT1 or AGP1 or BAP3 or GNP1 or GAP1 or TAT2

25. L-glutamate transport
   H+ (s_0796) + L-glutamate (s_0992) <-> H+ (s_0794) + L-glutamate (s_0991)  (cytoplasm)
   Genes: AGP1 or AGP3 or GAP1 or DIP5

26. L-glutamine transport
   H+ (s_0796) + L-glutamine (s_1000) <-> H+ (s_0794) + L-glutamine (s_0999)  (cytoplasm)
   Genes: AGP1 or GNP1 or GAP1 or DIP5

27. L-histidine transport
   H+ (s_0796) + L-histidine (s_1007) <-> H+ (s_0794) + L-histidine (s_1006)  (cytoplasm)
   Genes: TAT1 or HIP1 or GAP1

28. L-isoleucine transport
   H+ (s_0796) + L-isoleucine (s_1017) <-> H+ (s_0794) + L-isoleucine (s_1016)  (cytoplasm)
   Genes: BAP2 or TAT1 or AGP1 or BAP3 or GAP1

29. L-leucine transport
   H+ (s_0796) + L-leucine (s_1022) <-> H+ (s_0794) + L-leucine (s_1021)  (cytoplasm)
   Genes: BAP2 or TAT1 or AGP1 or BAP3 or GNP1 or GAP1

30. L-lysine transport
   H+ (s_0796) + L-lysine (s_1026) <-> H+ (s_0794) + L-lysine (s_1025)  (cytoplasm)
   Genes: GAP1 or LYP1

31. L-methionine transport
   H+ (s_0796) + L-methionine (s_1030) <-> H+ (s_0794) + L-methionine (s_1029)  (cytoplasm)
   Genes: BAP2 or AGP1 or BAP3 or GNP1 or MUP1 or MUP3 or GAP1

32. L-phenylalanine transport
   H+ (s_0796) + L-phenylalanine (s_1033) <-> H+ (s_0794) + L-phenylalanine (s_1032)  (cytoplasm)
   Genes: BAP2 or AGP1 or BAP3 or GAP1 or TAT2

33. L-proline transport
   H+ (s_0796) + L-proline (s_1036) <-> H+ (s_0794) + L-proline (s_1035)  (cytoplasm)
   Genes: GAP1 or PUT4

34. L-serine transport
   H+ (s_0796) + L-serine (s_1041) <-> H+ (s_0794) + L-serine (s_1039)  (cytoplasm)
   Genes: AGP1 or GNP1 or AGP3 or GAP1 or DIP5 or TMS1

35. L-threonine transport
   H+ (s_0796) + L-threonine (s_1046) <-> H+ (s_0794) + L-threonine (s_1045)  (cytoplasm)
   Genes: AGP1 or GNP1 or GAP1

36. L-tryptophan transport
   H+ (s_0796) + L-tryptophan (s_1049) <-> H+ (s_0794) + L-tryptophan (s_1048)  (cytoplasm)
   Genes: BAP2 or TAT1 or BAP3 or GAP1 or TAT2

37. L-tyrosine transport
   H+ (s_0796) + L-tyrosine (s_1052) <-> H+ (s_0794) + L-tyrosine (s_1051)  (cytoplasm)
   Genes: BAP2 or TAT1 or AGP1 or BAP3 or GAP1 or TAT2

38. L-valine transport
   H+ (s_0796) + L-valine (s_1057) <-> H+ (s_0794) + L-valine (s_1056)  (cytoplasm)
   Genes: BAP2 or TAT1 or AGP1 or BAP3 or GAP1

39. pantothenate transport
   (R)-pantothenate (s_0032) + H+ (s_0796) <-> (R)-pantothenate (s_0031) + H+ (s_0794)  (cytoplasm)
   Genes: FEN2

40. phenethyl acetate transport
   phenethyl acetate (s_1316) -> phenethyl acetate (s_1317)  (cytoplasm)

41. phosphate transport
   H+ (s_0796) + phosphate (s_1324) <-> H+ (s_0794) + phosphate (s_1322)  (cytoplasm)
   Genes: PHO89 or PHO87 or PHO90 or PHO84 or PHO91

42. potassium transport
   H+ (s_0796) + potassium (s_1374) <-> H+ (s_0794) + potassium (s_1373)  (cytoplasm)
   Genes: NHX1 or TRK1

43. putrescine transport
   H+ (s_0794) + putrescine (s_1390) <-> H+ (s_0796) + putrescine (s_1389)  (cytoplasm)
   Genes: TPO1 or TPO4

44. pyridoxine symport
   H+ (s_0796) + pyridoxine (s_1397) <-> H+ (s_0794) + pyridoxine (s_1396)  (cytoplasm)
   Genes: TPN1

45. sodium proton antiporter
   H+ (s_0796) + sodium (s_1437) <-> H+ (s_0794) + sodium (s_1438)  (cytoplasm)
   Genes: NHX1 or NHA1

46. spermidine transport
   H+ (s_0794) + spermidine (s_1440) <-> H+ (s_0796) + spermidine (s_1439)  (cytoplasm)
   Genes: AGP2 or DUR3 or GAP1 or TPO1 or TPO4 or SAM3

47. spermine transport
   H+ (s_0794) + spermine (s_1443) <-> H+ (s_0796) + spermine (s_1442)  (cytoplasm)
   Genes: TPO2 or TPO1 or TPO4 or TPO3

48. sulfate uniport
   sulphate (s_1468) -> sulphate (s_1467)  (cytoplasm)
   Genes: SUL1 or SUL2

49. taurine transport
   taurine (s_1471) <-> taurine (s_1472)  (cytoplasm)

50. water diffusion
   H2O (s_0805) <-> H2O (s_0803)  (cytoplasm)
   Genes: AQY2 or AQY1

51. 2-isopropylmalate transport
   2-isopropylmalate (s_0162) <-> 2-isopropylmalate (s_0163)  (cytoplasm)

52. 2-methyl-1-butanol transport
   2-methylbutanol (s_0169) <-> 2-methylbutanol (s_0170)  (cytoplasm)

53. 2-methylbutanal transport
   2-methylbutanal (s_0166) <-> 2-methylbutanal (s_0167)  (cytoplasm)

54. 2-methylpropanal transport
   isobutyraldehyde (s_0937) <-> isobutyraldehyde (s_0938)  (cytoplasm)

55. 2-phenylethanol transport
   2-phenylethanol (s_0186) <-> 2-phenylethanol (s_0185)  (cytoplasm)

56. 3-methyl-oxopentanoate trasport
   (S)-3-methyl-2-oxopentanoate (s_0058) <-> (S)-3-methyl-2-oxopentanoate (s_0056)  (cytoplasm)

57. 3-methylbutanal transport
   3-methylbutanal (s_0234) <-> 3-methylbutanal (s_0235)  (cytoplasm)
   Note: MetaNetX ID curated (PR #220)

58. 4-aminobenzoate transport
   4-aminobenzoate (s_0271) <-> 4-aminobenzoate (s_0272)  (cytoplasm)

59. 7,8-diaminononanoate transport
   7,8-diaminononanoate (s_0342) <-> 7,8-diaminononanoate (s_0341)  (cytoplasm)

60. acetaldehyde transport
   acetaldehyde (s_0360) <-> acetaldehyde (s_0359)  (cytoplasm)

61. citrate transport
   citrate (s_0523) <-> citrate (s_0522)  (cytoplasm)

62. CO2 transport
   CO2 (s_0456) <-> CO2 (s_0458)  (cytoplasm)

63. D-glucosamine 6-phosphate uniport
   alpha-D-glucosamine 6-phosphate (s_0413) <-> alpha-D-glucosamine 6-phosphate (s_0412)  (cytoplasm)

64. deoxyadenosine transport
   2'-deoxyadenosine (s_0133) -> 2'-deoxyadenosine (s_0132)  (cytoplasm)

65. deoxycytidine transport
   deoxycytidine (s_0611) -> deoxycytidine (s_0610)  (cytoplasm)

66. deoxyguanosine transport
   2'-deoxyguanosine (s_0135) -> 2'-deoxyguanosine (s_0134)  (cytoplasm)

67. deoxyinosine transport
   2'-deoxyinosine (s_0137) -> 2'-deoxyinosine (s_0136)  (cytoplasm)

68. dTTP uniport
   dTTP (s_0651) <-> dTTP (s_0650)  (cytoplasm)

69. ethanol transport
   ethanol (s_0680) <-> ethanol (s_0681)  (cytoplasm)

70. myristate (n-C14:0) transport
   myristate (s_1163) <-> myristate (s_1161)  (cytoplasm)

71. formate transport
   fumarate (s_0726) <-> fumarate (s_0725)  (cytoplasm)

72. glycoaldehyde transport
   glycolaldehyde (s_0776) <-> glycolaldehyde (s_0775)  (cytoplasm)

73. guanosine transport
   guanosine (s_0791) -> guanosine (s_0790)  (cytoplasm)

74. H+ diffusion
   H+ (s_0796) -> H+ (s_0794)  (cytoplasm)

75. hexadecanoate (n-C16:0) transport
   palmitate (s_1288) <-> palmitate (s_1286)  (cytoplasm)
   Genes: FAT1

76. hexadecenoate (n-C16:1) transport
   palmitoleate (s_1295) <-> palmitoleate (s_1293)  (cytoplasm)
   Genes: FAT1

77. hypoxanthine transport
   hypoxanthine (s_0844) <-> hypoxanthine (s_0843)  (cytoplasm)

78. indole-3-acetaldehyde transport
   indol-3-ylacetaldehyde (s_0850) <-> indol-3-ylacetaldehyde (s_0851)  (cytoplasm)

79. inosine transport
   inosine (s_0857) -> inosine (s_0856)  (cytoplasm)

80. isoamyl alcohol transport
   isoamylol (s_0929) <-> isoamylol (s_0930)  (cytoplasm)

81. isobutyl alcohol transport
   isobutanol (s_0932) <-> isobutanol (s_0933)  (cytoplasm)

82. L-arabinitol transport
   L-arabinitol (s_0962) <-> L-arabinitol (s_0961)  (cytoplasm)

83. L-homoserine transport
   L-homoserine (s_1015) <-> L-homoserine (s_1014)  (cytoplasm)

84. L-malate transport
   (S)-malate (s_0067) <-> (S)-malate (s_0066)  (cytoplasm)

85. alpha-ketoglutarate/malate transporter
   (S)-malate (s_0067) + 2-oxoglutarate (s_0180) <-> (S)-malate (s_0066) + 2-oxoglutarate (s_0181)  (cytoplasm)

86. 2-oxoglutarate transport
   2-oxoglutarate (s_0181) <-> 2-oxoglutarate (s_0180)  (cytoplasm)

87. L-sorbose transport
   L-sorbose (s_1044) <-> L-sorbose (s_1043)  (cytoplasm)
   Genes: HXT15 or HXT7 or HXT6 or HXT3 or HXT13 or HXT10 or HXT4 or HXT5 or HXT8 or HXT9 or HXT16 or HXT17 or HXT11

88. NMN transport
   NMN (s_1225) -> NMN (s_1224)  (cytoplasm)

89. O2 transport
   oxygen (s_1277) <-> oxygen (s_1275)  (cytoplasm)

90. octadecanoate (n-C18:0) transport
   stearate (s_1450) <-> stearate (s_1449)  (cytoplasm)
   Genes: FAT1

91. oxaloacetate transport
   oxaloacetate (s_1271) <-> oxaloacetate (s_1272)  (cytoplasm)

92. PAP uniport
   adenosine 3',5'-bismonophosphate (s_0391) <-> adenosine 3',5'-bismonophosphate (s_0390)  (cytoplasm)

93. phenylacetaldehyde transport
   phenylacetaldehyde (s_1318) <-> phenylacetaldehyde (s_1319)  (cytoplasm)

94. succinate transport
   succinate (s_1459) <-> succinate (s_1458)  (cytoplasm)

95. thymidine transport
   thymidine (s_1494) <-> thymidine (s_1493)  (cytoplasm)

96. tryptophol transport
   tryptophol (s_1529) <-> tryptophol (s_1530)  (cytoplasm)

97. xanthine transport
   9H-xanthine (s_0358) <-> 9H-xanthine (s_0357)  (cytoplasm)

98. xanthosine transport
   xanthosine (s_1564) -> xanthosine (s_1563)  (cytoplasm)

99. 14-demethyllanosterol transport
   14-demethyllanosterol (s_2766) <-> 14-demethyllanosterol (s_0122)  (cytoplasm)

100. ergosta-5,7,22,24(28)-tetraen-3beta-ol transport
   ergosta-5,7,22,24(28)-tetraen-3beta-ol (s_2768) <-> ergosta-5,7,22,24(28)-tetraen-3beta-ol (s_0662)  (cytoplasm)

101. octanoate (n-C8:0) transport
   octanoate (s_1250) <-> octanoate (s_1248)  (cytoplasm)

102. decanoate (n-C10:0) transport
   decanoate (s_0597) <-> decanoate (s_0595)  (cytoplasm)

103. laurate (n-C12:0) transport
   laurate (s_1067) <-> laurate (s_1065)  (cytoplasm)
   Genes: FAT1

104. octadecenoate (n-C18:1) transport
   oleate (s_2826) <-> oleate (s_1260)  (cytoplasm)
   Genes: FAT1

105. Sodium transport ATPase 5 (EC 3.6.3.7)
   ATP + H2O + sodium -> ADP + H+ + phosphate + sodium  (cytoplasm)
   Genes: ENA5 or ENA2 or ENA1
   Note: added after new annotation (PR #142)

106. Broad-range acid phosphatase DET1 (EC 3.1.3.-) (Decreased ergosterol transport protein 1)
   ATP + H2O + sterols <-> ADP + H+ + phosphate + sterols  (cytoplasm)
   Genes: DET1 or YOL075C
   Note: added after new annotation (PR #142)

107. Protein PNS1 (pH nine-sensitive protein 1)
   choline (s_0512) <-> choline (s_0513)  (cytoplasm)
   Genes: PNS1
   Note: added after new annotation (PR #142)

108. glycerol 2-phosphate(2-) transport
   glycerol 2-phosphate(2-) (s_4063) <-> glycerol 2-phosphate(2-) (s_4062)  (cytoplasm)

109. L-Threonine phosphate transport in via proton symport
   H+ (s_0796) + O-phospho-L-threonine (s_4065) <-> H+ (s_0794) + O-phospho-L-threonine (s_4064)  (cytoplasm)

110. Guanosine transport via proton symport
   H+ (s_0796) + guanosine 2'-monophosphate (s_4067) <-> H+ (s_0794) + guanosine 2'-monophosphate (s_4066)  (cytoplasm)
   Note: added after the Biolog update (PR #149); guanosine 2'-monophosphate_P Source

111. Guanosine transport via proton symport(for 3'-GMP)
   H+ (s_0796) + 3'-GMP (s_4069) <-> H+ (s_0794) + 3'-GMP (s_4068)  (cytoplasm)
   Note: added after the Biolog update (PR #149); 3'-GMP_P Source

112. 2-Phosphoglycolate transport in/out via proton symport
   H+ (s_0796) + 2-phosphoglycolate (s_4070) <-> H+ (s_0794) + 2-phosphoglycolate (s_4071)  (cytoplasm)

113. cysteamine S-phosphate transport via proton symport
   cysteamine S-phosphate (s_4075) <-> cysteamine S-phosphate (s_4072)  (cytoplasm)
   Note: added after the Biolog update (PR #149); cysteamine S-phosphate_P Source

114. 2-aminobutyrate transport
   H+ (s_0796) + 2-aminobutanoate (s_4080) <-> H+ (s_0794) + 2-aminobutanoate (s_4079)  (cytoplasm)
   Note: added after the Biolog update (PR #149); 2-aminobutanoate_N Source

115. Uridine 2'-phosphate transport in via proton symport
   H+ (s_0796) + uridine 2'-phosphate (s_4082) <-> H+ (s_0794) + uridine 2'-phosphate (s_4081)  (cytoplasm)

116. 3'-UMP transport in via proton symport
   H+ (s_0796) + 3'-UMP (s_4084) <-> H+ (s_0794) + 3'-UMP (s_4083)  (cytoplasm)

117. Gly-Met transport via proton symport
   H+ (s_0796) + Gly-Met (s_4085) <-> H+ (s_0794) + Gly-Met (s_4086)  (cytoplasm)
   Genes: DAL5 or PTR2

118. N-phosphocreatine transport
   H+ (s_0796) + N-phosphocreatine (s_4090) <-> H+ (s_0794) + N-phosphocreatine (s_4088)  (cytoplasm)
   Note: added after the Biolog update (PR #149); N-phosphocreatine_P Source

119. creatinine transport
   H+ (s_0796) + creatinine (s_4091) <-> H+ (s_0794) + creatinine (s_4089)  (cytoplasm)
   Note: added after the Biolog update (PR #149); N-phosphocreatine_P Source

120. L-arginine phosphate transport in/out via proton symport
   H+ (s_0796) + N(omega)-phospho-L-arginine (s_4093) <-> H+ (s_0794) + N(omega)-phospho-L-arginine (s_4092)  (cytoplasm)

121. Tripolyphosphate transport in via proton symport
   H+ (s_0796) + triphosphate (s_4099) <-> H+ (s_0794) + triphosphate (s_4098)  (cytoplasm)

122. Cytidine- 2'- Monophosphate transport in via proton symport
   H+ (s_0796) + cytidine 2'-phosphate (s_4101) <-> H+ (s_0794) + cytidine 2'-phosphate (s_4100)  (cytoplasm)

123. 2',3'-Cyclic UMP transport in via proton symport
   H+ (s_0796) + 2',3'-cyclic UMP (s_4103) <-> H+ (s_0794) + 2',3'-cyclic UMP (s_4102)  (cytoplasm)

124. 3-Sulfino-L-alanine transport via proton antiport
   H+ (s_0796) + 3-sulfino-L-alanine (s_4105) <-> H+ (s_0794) + 3-sulfino-L-alanine (s_4104)  (cytoplasm)

125. 3AMP transport via diffusion (extracellular to periplasm)
   3'-AMP (s_4107) <-> 3'-AMP (s_4106)  (cytoplasm)

126. Palatinose transport in via proton symport
   H+ (s_0796) + 6-O-alpha-D-glucopyranosyl-D-fructofuranose (s_4109) <-> H+ (s_0794) + 6-O-alpha-D-glucopyranosyl-D-fructofuranose (s_4108)  (cytoplasm)

127. Acetylcysteine transport via proton symport
   H+ (s_0796) + N-acetyl-L-cysteine (s_4111) <-> H+ (s_0794) + N-acetyl-L-cysteine (s_4110)  (cytoplasm)

128. etrathionate transport via diffusion
   tetrathionate (s_4114) <-> tetrathionate (s_4112)  (cytoplasm)

129. 5-Dehydro-D-gluconate transport via proton symport
   H+ (s_0796) + 5-dehydro-D-gluconate (s_4118) <-> H+ (s_0794) + 5-dehydro-D-gluconate (s_4117)  (cytoplasm)

130. ala-L-asp-L transport via proton symport
   H+ (s_0796) + Ala-Asp (s_4119) <-> H+ (s_0794) + Ala-Asp (s_4120)  (cytoplasm)
   Genes: DAL5 or PTR2

131. 2',3'-Cyclic CMP transport in via proton symport
   H+ (s_0796) + 2',3'-cyclic CMP (s_4127) <-> H+ (s_0794) + 2',3'-cyclic CMP (s_4126)  (cytoplasm)

132. Methanol diffusion
   methanol (s_4123) -> methanol (s_4124)  (cytoplasm)

133. alpha-Methyl-D-glucoside transport via proton symport
   H+ (s_0796) + methyl alpha-D-glucopyranoside (s_4125) <-> H+ (s_0794) + methyl alpha-D-glucopyranoside (s_4122)  (cytoplasm)

134. D-tagatose uptake via diffusion
   D-tagatose (s_4130) <-> D-tagatose (s_4128)  (cytoplasm)
   Genes: HXT15 or HXT7 or HXT6 or HXT3 or HXT13 or HXT10 or HXT4 or HXT1 or HXT5 or HXT8 or HXT9 or HXT16 or HXT2 or HXT17 or HXT11
   Note: added after the Biolog update (PR #149); D-tagatose_C Source

135. Ala-Gln transport via proton symport
   H+ (s_0796) + Ala-Gln (s_4034) <-> H+ (s_0794) + Ala-Gln (s_4035)  (cytoplasm)
   Genes: DAL5 or PTR2

136. Ala-Thr transport via proton symport (extracellular to cytosol)
   H+ (s_0796) + Ala-Thr (s_4040) <-> H+ (s_0794) + Ala-Thr (s_4041)  (cytoplasm)
   Genes: DAL5 or PTR2
   Note: added after the Biolog update (PR #149); Ala-Thr_N Source

137. Gly-Asn transport via proton symport (extracellular to cytosol)
   H+ (s_0796) + Gly-Asn (s_4053) <-> H+ (s_0794) + Gly-Asn (s_4054)  (cytoplasm)
   Genes: DAL5 or PTR2
   Note: added after the Biolog update (PR #149); Gly-Asn_N Source

138. glycerol 1-phosphate transport
   glycerol 1-phosphate (s_4049) <-> glycerol 1-phosphate (s_4048)  (cytoplasm)
   Note: added after the Biolog update (PR #149); glycerol 1-phosphate_P Source

139. D-O-Phosphoserine transport in/out via proton symport
   H+ (s_0796) + O-phosphonatooxy-D-serine(2-) (s_4078) <-> H+ (s_0794) + O-phosphonatooxy-D-serine(2-) (s_4077)  (cytoplasm)

140. L-alanyl-L-glutamate transport in via proton symport
   H+ (s_0796) + Ala-Glu (s_4037) <-> H+ (s_0794) + Ala-Glu (s_4038)  (cytoplasm)
   Genes: DAL5 or PTR2

141. L-Cysteate transport via proton symport
   H+ (s_0796) + L-cysteate (s_4139) <-> H+ (s_0794) + L-cysteate (s_4138)  (cytoplasm)

142. 2-Hydroxyethanesulfonate transport via proton symport
   H+ (s_0796) + 2-hydroxyethane-1-sulfonate (s_4116) <-> H+ (s_0794) + 2-hydroxyethane-1-sulfonate (s_4115)  (cytoplasm)

143. 3-Oxalomalate transport via proton symport
   H+ (s_0796) + 3-oxalomalate(3-) (s_4137) <-> H+ (s_0794) + 3-oxalomalate(3-) (s_4136)  (cytoplasm)

144. Gly-Gln transport via proton symport
   H+ (s_0796) + Gly-Gln (s_4056) <-> H+ (s_0794) + Gly-Gln (s_4057)  (cytoplasm)
   Genes: DAL5 or PTR2

145. N-Acetylmethionine transport via proton symport
   H+ (s_0796) + N(alpha)-acetyl-L-methionine (s_4135) <-> H+ (s_0794) + N(alpha)-acetyl-L-methionine (s_4134)  (cytoplasm)

146. Phosphotyrosine transport via proton symport
   H+ (s_0796) + O(4)-phospho-L-tyrosine (s_4097) <-> H+ (s_0794) + O(4)-phospho-L-tyrosine (s_4096)  (cytoplasm)

147. Ala-His transport via proton symport
   H+ (s_0796) + Ala-His (s_4050) <-> H+ (s_0794) + Ala-His (s_4051)  (cytoplasm)
   Genes: DAL5 or PTR2

148. thymidine 3-monophosphate transport
   thymidine 3'-monophosphate (s_4045) <-> thymidine 3'-monophosphate (s_4044)  (cytoplasm)
   Note: added after the Biolog update (PR #149); thymidine 3'-monophosphate_P Source

149. thymidine 5-monophosphate transport
   thymidine 5'-monophosphate (s_4047) <-> thymidine 5'-monophosphate (s_4046)  (cytoplasm)
   Note: added after the Biolog update (PR #149); thymidine 5'-monophosphate_P Source

150. Gly-Glu transport via proton symport (extracellular to cytosol)
   H+ (s_0796) + Gly-Glu (s_4059) <-> H+ (s_0794) + Gly-Glu (s_4060)  (cytoplasm)
   Genes: DAL5 or PTR2
   Note: added after the Biolog update (PR #149); Gly-Glu_N Source

151. 23cGMP transport via diffusion (extracellular to periplasm)
   2',3'-cyclic GMP (s_4095) <-> 2',3'-cyclic GMP (s_4094)  (cytoplasm)

152. D-Glycerate 2-phosphate transport in/out via proton symport
   H+ (s_0796) + 2-phospho-D-glyceric acid (s_4141) <-> 2-phospho-D-glyceric acid (s_0188) + H+ (s_0794)  (cytoplasm)

153. 3-Phospho-D-glycerate transport in/out via proton symport
   H+ (s_0796) + 3-phosphonato-D-glycerate(3-) (s_4142) <-> 3-phosphonato-D-glycerate(3-) (s_0260) + H+ (s_0794)  (cytoplasm)

154. D-glucose 1-phosphate transport via diffusion
   D-glucose 1-phosphate (s_4145) <-> D-glucose 1-phosphate (s_0567)  (cytoplasm)

155. carbamoyl phosphate nuclear transport via diffusion
   carbamoyl phosphate (s_4146) <-> carbamoyl phosphate (s_0455)  (cytoplasm)

156. Met-Ala transport via proton symport (extracellular to cytosol)
   H+ (s_0796) + Met-Ala (s_4143) <-> H+ (s_0794) + Met-Ala (s_4144)  (cytoplasm)
   Genes: DAL5 or PTR2
   Note: added after the Biolog update (PR #149); Met-Ala_N Source

157. O-Phospho-L-serine transport in via proton symport
   H+ (s_0796) + 3-phospho-serine (s_4147) <-> 3-phospho-serine (s_0259) + H+ (s_0794)  (cytoplasm)

158. GMP transport via proton symport
   H+ (s_0796) + GMP (s_4148) <-> GMP (s_0782) + H+ (s_0794)  (cytoplasm)

159. myo-inositol phosphate transport via diffusion (extracellular to periplasm)
   myo-inositol hexakisphosphate (s_4149) <-> myo-inositol hexakisphosphate (s_1158)  (cytoplasm)

160. D-glucose 6-phosphate transport
   D-glucose 6-phosphate (s_4150) <-> D-glucose 6-phosphate (s_0568)  (cytoplasm)

161. UMP transport
   UMP (s_4151) <-> UMP (s_1545)  (cytoplasm)

162. Phosphoenolpyruvate transport in via proton symport
   H+ (s_0796) + phosphoenolpyruvate (s_4152) <-> H+ (s_0794) + phosphoenolpyruvate (s_1360)  (cytoplasm)

163. Mannose 6-phosphate transport via diffusion (extracellular to periplasm)
   D-mannose 6-phosphate (s_4153) <-> D-mannose 6-phosphate (s_0574)  (cytoplasm)

164. O-Phosphoryl-Ethanolamine transport in via proton symport
   H+ (s_0796) + O-phosphoethanolamine (s_4154) <-> H+ (s_0794) + O-phosphoethanolamine (s_1239)  (cytoplasm)
   Genes: DNF2

165. 6-Phospho-D-gluconate transport in/out via proton symport
   H+ (s_0796) + 6-phospho-D-gluconate (s_4155) <-> 6-phospho-D-gluconate (s_0340) + H+ (s_0794)  (cytoplasm)

166. MAN1P transport in/out via proton symport
   H+ (s_0796) + D-mannose 1-phosphate (s_4156) <-> D-mannose 1-phosphate (s_0573) + H+ (s_0794)  (cytoplasm)

167. Pyrophosphate transport in via proton symport
   2 H+ (s_0796) + diphosphate (s_4157) <-> diphosphate (s_0633) + 2 H+ (s_0794)  (cytoplasm)

168. Choline phosphate intracellular transport
   choline phosphate (s_4158) <-> choline phosphate (s_0514)  (cytoplasm)
   Note: added after the Biolog update (PR #149); choline phosphate_P Source

169. thiosulfate transport
   thiosulfate (s_4159) <-> thiosulfate (s_4113)  (cytoplasm)

170. AMP transport in/out via proton symport
   H+ (s_0796) + AMP (s_4160) <-> AMP (s_0423) + H+ (s_0794)  (cytoplasm)

171. 23cAMP transport via diffusion (extracellular to periplasm)
   2',3'-cyclic AMP (s_4161) <-> 2',3'-cyclic AMP (s_0131)  (cytoplasm)

172. Adenosine- 2'-Monophosphate transport in via proton symport
   H+ (s_0796) + adenosine 2'-phosphate (s_4162) <-> adenosine 2'-phosphate (s_0389) + H+ (s_0794)  (cytoplasm)

173. CMP transport in/out via proton symport
   H+ (s_0796) + CMP (s_4163) <-> CMP (s_0526) + H+ (s_0794)  (cytoplasm)

174. D-glucosamine transport via diffusion (extracellular to periplasm)
   D-Glucosamine (s_4164) <-> D-Glucosamine (s_3953)  (cytoplasm)

175. Dihydroxyacetone transport via facilitated diffusion
   glycerone (s_4167) <-> glycerone (s_0771)  (cytoplasm)

176. Ala-Leu transport via proton symport (extracellular to cytosol)
   H+ (s_0796) + Ala-Leu (s_4168) <-> H+ (s_0794) + Ala-Leu (s_4169)  (cytoplasm)
   Genes: DAL5 or PTR2
   Note: added after the Biolog update (PR #149); Ala-Leu_N Source

177. L-alanylglycine transport via proton antiport
   H+ (s_0796) + Ala-Gly (s_4170) <-> H+ (s_0794) + Ala-Gly (s_4171)  (cytoplasm)
   Genes: DAL5 or PTR2

178. N-acetyl-L-glutamate transport
   N-acetyl-L-glutamate (s_4172) <-> N-acetyl-L-glutamate (s_4173)  (cytoplasm)
   Note: added after the Biolog update (PR #149); N-acetyl-L-glutamate_N Source

179. Lipoamide transport via proton symport
   H+ (s_0796) + lipoamide (s_4174) <-> H+ (s_0794) + lipoamide (s_4175)  (cytoplasm)

180. L-methionine S-oxide transport via diffusion (extracellular)
   L-Methionine S-oxide (s_4176) <-> L-Methionine S-oxide (s_3837)  (cytoplasm)

181. Cysteamine transport via proton antiport
   H+ (s_0796) + cysteamine (s_4074) <-> H+ (s_0794) + cysteamine (s_4073)  (cytoplasm)

182. Ca(2+) transport
   H+ (s_0796) + Ca(2+) (s_4199) <-> H+ (s_0794) + Ca(2+) (s_3880)  (cytoplasm)
   Genes: SMF1
   Note: added for BiomassUpdate (PR #174)

183. chloride transport
   chloride (s_4200) <-> chloride (s_3778)  (cytoplasm)
   Genes: BOR1
   Note: added for BiomassUpdate (PR #174)

184. Cu2(+) transport
   H+ (s_0796) + Cu2(+) (s_4201) <-> H+ (s_0794) + Cu2(+) (s_4019)  (cytoplasm)
   Genes: SMF1
   Note: added for BiomassUpdate (PR #174)

185. Mn(2+) transport
   H+ (s_0796) + Mn(2+) (s_4202) <-> H+ (s_0794) + Mn(2+) (s_3801)  (cytoplasm)
   Genes: ALR1
   Note: added for BiomassUpdate (PR #174)

186. Zn(2+) transport
   H+ (s_0796) + Zn(2+) (s_4203) <-> H+ (s_0794) + Zn(2+) (s_3822)  (cytoplasm)
   Genes: ZRT1 or ZRT2
   Note: added for BiomassUpdate (PR #174)

187. Mg(2+) transport
   H+ (s_0796) + Mg(2+) (s_4204) <-> H+ (s_0794) + Mg(2+) (s_4013)  (cytoplasm)
   Genes: HIP1 or ALR1
   Note: added for BiomassUpdate (PR #174)

188. ethyl hexanoate transport
   ethyl hexanoate (s_4221) <-> ethyl hexanoate (s_4226)  (cytoplasm)
   Note: added for FA ester pathways (PR #190)

189. ethyl octanoate transport
   ethyl octanoate (s_4222) <-> ethyl octanoate (s_4227)  (cytoplasm)
   Note: added for FA ester pathways (PR #190)

190. ethyl butanoate transport
   ethyl butanoate (s_4223) <-> ethyl butanoate (s_4228)  (cytoplasm)
   Note: added for FA ester pathways (PR #190)

191. hexyl acetate transport
   hexyl acetate (s_4224) -> hexyl acetate (s_4229)  (cytoplasm)
   Note: added for FA ester pathways (PR #190)

192. ethyl decanoate transport
   ethyl decanoate (s_4225) -> ethyl decanoate (s_4230)  (cytoplasm)
   Note: added for FA ester pathways (PR #190)

193. propanal transport, cytosol
   propanal (s_4232) <-> propanal (s_4236)  (cytoplasm)
   Note: added for FA ester pathways (PR #190)

194. 1-propyl alcohol transport, cytosol
   propanol (s_4233) <-> propanol (s_4237)  (cytoplasm)
   Note: added for FA ester pathways (PR #190)

195. methional transport, cytosol
   methional (s_4238) <-> methional (s_4242)  (cytoplasm)
   Note: added for FA ester pathways (PR #190)

196. methionol transport, cytosol
   methionol (s_4239) <-> methionol (s_4243)  (cytoplasm)
   Note: added for FA ester pathways (PR #190)

197. (4-hydroxyphenyl)acetaldehyde transport, cytosol
   (4-hydroxyphenyl)acetaldehyde (s_4244) <-> (4-hydroxyphenyl)acetaldehyde (s_4248)  (cytoplasm)
   Note: added for FA ester pathways (PR #190)

198. tyrosol transport, cytosol
   tyrosol (s_4245) <-> tyrosol (s_4249)  (cytoplasm)
   Note: added for FA ester pathways (PR #190)

199. tyrosyl acetate transport
   tyrosyl acetate (s_4254) -> tyrosyl acetate (s_4255)  (cytoplasm)
   Note: added for FA ester pathways (PR #190)

200. methionyl acetate transport
   methionyl acetate (s_4256) -> methionyl acetate (s_4257)  (cytoplasm)
   Note: added for FA ester pathways (PR #190)

201. propyl acetate transport
   propyl acetate (s_4258) -> propyl acetate (s_4259)  (cytoplasm)
   Note: added for FA ester pathways (PR #190)

202. ethyl-(2S)-lactate transport
   ethyl (2S)-lactate (s_4271) <-> ethyl (2S)-lactate (s_4270)  (cytoplasm)
   Note: Volatile esters and polyphosphate curation (PR #337)

203. ethyl-(2R)-lactate transport
   ethyl (2R)-lactate (s_4273) <-> ethyl (2R)-lactate (s_4272)  (cytoplasm)
   Note: Volatile esters and polyphosphate curation (PR #337)

204. diethyl-succinate transport
   diethyl succinate (s_4274) <-> diethyl succinate (s_4275)  (cytoplasm)
   Note: Volatile esters and polyphosphate curation (PR #337)

205. monoethyl-succinate transport
   monoethyl succinate (s_4276) <-> monoethyl succinate (s_4277)  (cytoplasm)
   Note: Volatile esters and polyphosphate curation (PR #337)

206. ethyl-benzoate transport
   ethyl benzoate (s_4278) <-> ethyl benzoate (s_4279)  (cytoplasm)
   Note: Volatile esters and polyphosphate curation (PR #337)

207. ethyl-pyruvate transport
   ethyl pyruvate (s_4280) <-> ethyl pyruvate (s_4281)  (cytoplasm)
   Note: Volatile esters and polyphosphate curation (PR #337)

208. benzyl-acetate transport
   benzyl acetate (s_4288) <-> benzyl acetate (s_4289)  (cytoplasm)
   Note: Volatile esters and polyphosphate curation (PR #337)

209. ethyl-isobutyrate transport
   ethyl isobutyrate (s_4286) <-> ethyl isobutyrate (s_4287)  (cytoplasm)
   Note: Volatile esters and polyphosphate curation (PR #337)

210. ethyl-2-methylbutyrate transport
   ethyl 2-methylbutyrate (s_4283) <-> ethyl 2-methylbutyrate (s_4284)  (cytoplasm)
   Note: Volatile esters and polyphosphate curation (PR #337)

Subsystem: Transport [c, e]